Cardiolipin Biosynthesis CL(i-15:0/i-15:0/18:0/i-18:0) (SMP0512575, PW539299)

Organism: Mus musculus
Category: Metabolite Pathway / Metabolic
Propagated by homology from PW450887

Description
Cardiolipin (CL) is an important component of the inner mitochondrial membrane where it constitutes about 20% of the total lipid composition. It is essential for the optimal function of numerous enzymes that are involved in mitochondrial energy metabolism (Wikipedia). Cardiolipin biosynthesis occurs mainly in the mitochondria, but there also exists an alternative synthesis route for CDP-diacylglycerol that takes place in the endoplasmic reticulum. This second route may supplement this pathway. All membrane-localized enzymes are coloured dark green in the image. First, dihydroxyacetone phosphate (or glycerone phosphate) from glycolysis is used by the cytosolic enzyme glycerol-3-phosphate dehydrogenase [NAD(+)] to synthesize sn-glycerol 3-phosphate. Second, the mitochondrial outer membrane enzyme glycerol-3-phosphate acyltransferase esterifies an acyl-group to the sn-1 position of sn-glycerol 3-phosphate to form 1-acyl-sn-glycerol 3-phosphate (lysophosphatidic acid or LPA). Third, the enzyme 1-acyl-sn-glycerol-3-phosphate acyltransferase converts LPA into phosphatidic acid (PA or 1,2-diacyl-sn-glycerol 3-phosphate) by esterifying an acyl-group to the sn-2 position of the glycerol backbone. PA is then transferred to the inner mitochondrial membrane to continue cardiolipin synthesis. Fourth, magnesium-dependent phosphatidate cytidylyltransferase catalyzes the conversion of PA into CDP-diacylglycerol. Fifth, CDP-diacylglycerol--glycerol-3-phosphate 3-phosphatidyltransferase synthesizes phosphatidylglycerophosphate (PGP). Sixth, phosphatidylglycerophosphatase and protein-tyrosine phosphatase dephosphorylates PGP to form phosphatidylglycerol (PG). Last, cardiolipin synthase catalyzes the synthesis of cardiolipin by transferring a phosphatidyl group from a second CDP-diacylglycerol to PG. It requires a divalent metal cation cofactor.

Reactions among these elements
1. Dihydroxyacetone phosphate + NADH => Glycerol 3-phosphate + NAD; catalyst: Glycerol-3-phosphate dehydrogenase [NAD(+)], cytoplasmic (Gpd1)
2. Isopentadecanoyl-CoA + Glycerol 3-phosphate => Coenzyme A + LysoPA(i-15:0/0:0); catalyst: Glycerol-3-phosphate acyltransferase

Proteins
Glycerol-3-phosphate dehydrogenase [NAD(+)], cytoplasmic (Gpd1, P13707); Glycerol-3-phosphate dehydrogenase [NAD(+)], cytoplasmic (Gpd1, Q5DTS5); 1-Acyl-sn-glycerol-3-phosphate acyltransferase epsilon (Agpat5, Q9D1E8); 1-acyl-sn-glycerol-3-phosphate acyltransferase epsilon (Agpat5, Q8CGN6); Phosphatidate cytidylyltransferase 2 (Cds2, Q99L43); Phosphatidate cytidylyltransferase 2 (Cds2, Q6NSU1); CDP-diacylglycerol--glycerol-3-phosphate 3-phosphatidyltransferase, mitochondrial (Pgs1, Q8BHF7); CDP-diacylglycerol--glycerol-3-phosphate 3-phosphatidyltransferase, mitochondrial (Pgs1, Q8R4R7); Phosphatidylglycerophosphatase and protein-tyrosine phosphatase 1 (Ptpmt1, Q66GT5); Phosphatidylglycerophosphatase and protein-tyrosine phosphatase 1 (Ptpmt1, Q9D622); Glycerol-3-phosphate acyltransferase; Cardiolipin synthase

Genes in the diagram
Gpam, Crls1

Metabolites
CDP-DG(i-15:0/i-15:0); Coenzyme A; Cytidine monophosphate; Cytidine triphosphate; Dihydroxyacetone phosphate; Glycerol 3-phosphate; Hydrogen Ion; Isopentadecanoyl-CoA; LysoPA(i-15:0/0:0); NAD; NADH; PA(i-15:0/i-15:0); PG(16:0/16:0); Phosphate; Pyrophosphate; Water

References
PMID 3027100, PMID 3755721, PMID 3015943, PMID 1721057, PMID 16682971, PMID 16141072